One subsystem of AGORA2 Klebsiella pneumoniae UHKPC29, a genome-scale metabolic model of Klebsiella pneumoniae UHKPC29, version 2.01: 12 reactions and 20 genes.
Reactions are grouped by the subsystem they have in other AGORA2 strains.

- D-Glutamate <-> 5-Oxo-D-proline + H2O in the cytoplasm. D-Glutamate hydro-lyase (cyclizing), encoded by HK47_RS06270.
- D-Glutamate <-> L-glutamate in the cytoplasm. glutamate racemase (EC 5.1.1.3), encoded by HK47_RS19140 or WP_002883026.1 or WP_002883394.1 or HK47_RS12700.
- ATP + L-glutamate + H+ <-> ADP + L-Glutamyl 1-phosphate in the cytoplasm. ATP:L-glutamate 1-phosphotransferase, encoded by HK47_RS01010 or WP_002916508.1.
- ATP + L-glutamate + Ammonium -> ADP + L-glutamine + H+ + phosphate in the cytoplasm. Glutamine Synthetase (EC 6.3.1.2), encoded by WP_002882753.1 or HK47_RS19535.
- L-glutamine + H2O -> L-glutamate + Ammonium in the cytoplasm. glutaminase (EC 1.4.1.13, 1.4.7.1, 3.5.1.2, 3.5.1.38, 4.3.3.6, 6.3.4.2, 6.3.5.2, 6.3.5.4, 6.3.5.5), encoded by HK47_RS04460 or WP_002904596.1.
- L-glutamate + H+ -> 4-Aminobutanoate + CO2 in the cytoplasm. Glutamate Decarboxylase (EC 4.1.1.15), encoded by WP_002916576.1.
- 4-Aminobutanoate + 2-Oxoglutarate -> L-glutamate + Succinic semialdehyde in the cytoplasm. 4-aminobutyrate transaminase (EC 2.6.1.19), encoded by HK47_RS22970 or HK47_RS10150.
- L-glutamate + H2O + NAD+ -> 2-Oxoglutarate + H+ + NADH + Ammonium in the cytoplasm. glutamate dehydrogenase (NAD) (EC 1.4.1.4), encoded by HK47_RS15205.
- L-glutamate + H2O + NADP+ <-> 2-Oxoglutarate + H+ + NADPH + Ammonium in the cytoplasm. glutamate dehydrogenase (NADP) (EC 1.4.1.4), encoded by HK47_RS15205 or HK47_RS25000.
- 2 L-glutamate + NADP+ <-> 2-Oxoglutarate + L-glutamine + H+ + NADPH in the cytoplasm. L-Glutamate:NADP+ oxidoreductase (transaminating) (EC 1.4.1.13), encoded by HK47_RS21495 and (HK47_RS23840 or HK47_RS21490).
- 1-Pyrroline-5-carboxylate + 2 H2O + NAD+ -> L-glutamate + H+ + NADH in the cytoplasm. 1-pyrroline-5-carboxylate dehydrogenase (EC 1.5.1.12), encoded by HK47_RS00060.
- L-Glutamate 5-semialdehyde + H2O + NAD+ -> L-glutamate + 2 H+ + NADH in the cytoplasm. 1-pyrroline-5-carboxylate dehydrogenase (EC 1.5.1.12), encoded by HK47_RS00060.

Genes: HK47_RS22970, HK47_RS10150, HK47_RS01010, WP_002916508.1, WP_002882753.1, HK47_RS19535, WP_002916576.1, HK47_RS15205, HK47_RS25000, HK47_RS06270, HK47_RS04460, WP_002904596.1, HK47_RS21495, HK47_RS23840, HK47_RS21490, HK47_RS19140, WP_002883026.1, WP_002883394.1, HK47_RS12700, HK47_RS00060

Subsystem: Glutamate metabolism